# Cardiolipin Biosynthesis CL(a-13:0/a-17:0/i-12:0/i-21:0)[rac] (SMP0366295)

Organism: Homo sapiens
Category: Metabolite Pathway / Metabolic

## Reactions among these elements
1. Dihydroxyacetone phosphate + NADH => Glycerol 3-phosphate + NAD; catalyst: Glycerol-3-phosphate dehydrogenase [NAD(+)], cytoplasmic (GPD1)
2. Anteisotridecanoyl-CoA + Glycerol 3-phosphate => Coenzyme A + LysoPA(a-13:0/0:0); catalyst: Glycerol-3-phosphate acyltransferase (GPAM)
3. LysoPA(a-13:0/0:0) + Anteisoheptadecanoyl-CoA => PA(a-13:0/a-17:0) + Coenzyme A; catalyst: 1-Acyl-sn-glycerol-3-phosphate acyltransferase epsilon (AGPAT5)
4. Cytidine triphosphate + PA(a-13:0/a-17:0) => Pyrophosphate + CDP-DG(a-13:0/a-17:0); catalyst: Phosphatidate cytidylyltransferase 2 (CDS2)
5. CDP-DG(a-13:0/a-17:0) + Glycerol 3-phosphate => PGP(a-13:0/a-17:0) + Cytidine monophosphate; catalyst: CDP-diacylglycerol--glycerol-3-phosphate 3-phosphatidyltransferase, mitochondrial (PGS1)

## Proteins
Glycerol-3-phosphate dehydrogenase [NAD(+)], cytoplasmic (GPD1, P21695); 1-Acyl-sn-glycerol-3-phosphate acyltransferase epsilon (AGPAT5, Q9NUQ2); Phosphatidate cytidylyltransferase 2 (CDS2, O95674); CDP-diacylglycerol--glycerol-3-phosphate 3-phosphatidyltransferase, mitochondrial (PGS1, Q32NB8); Phosphatidylglycerophosphatase and protein-tyrosine phosphatase 1 (PTPMT1, Q8WUK0); Cardiolipin synthase (CRLS1, Q9UJA2); Glycerol-3-phosphate acyltransferase

## Genes in the diagram
GPAM

## Metabolites
Anteisoheptadecanoyl-CoA; Anteisotridecanoyl-CoA; CDP-DG(a-13:0/a-17:0); CDP-DG(i-12:0/i-21:0); Coenzyme A; Cytidine monophosphate; Cytidine triphosphate; Dihydroxyacetone phosphate; Glycerol 3-phosphate; Hydrogen Ion; LysoPA(a-13:0/0:0); NAD; NADH; PA(a-13:0/a-17:0); PG(16:0/16:0); PGP(a-13:0/a-17:0); Phosphate; Pyrophosphate; Water

## Description
Cardiolipin (CL) is an important component of the inner mitochondrial membrane where it constitutes about 20% of the total lipid composition. It is essential for the optimal function of numerous enzymes that are involved in mitochondrial energy metabolism (Wikipedia). Cardiolipin biosynthesis occurs mainly in the mitochondria, but there also exists an alternative synthesis route for CDP-diacylglycerol that takes place in the endoplasmic reticulum. This second route may supplement this pathway. All membrane-localized enzymes are coloured dark green in the image. First, dihydroxyacetone phosphate (or glycerone phosphate) from glycolysis is used by the cytosolic enzyme glycerol-3-phosphate dehydrogenase [NAD(+)] to synthesize sn-glycerol 3-phosphate. Second, the mitochondrial outer membrane enzyme glycerol-3-phosphate acyltransferase esterifies an acyl-group to the sn-1 position of sn-glycerol 3-phosphate to form 1-acyl-sn-glycerol 3-phosphate (lysophosphatidic acid or LPA). Third, the enzyme 1-acyl-sn-glycerol-3-phosphate acyltransferase converts LPA into phosphatidic acid (PA or 1,2-diacyl-sn-glycerol 3-phosphate) by esterifying an acyl-group to the sn-2 position of the glycerol backbone. PA is then transferred to the inner mitochondrial membrane to continue cardiolipin synthesis. Fourth, magnesium-dependent phosphatidate cytidylyltransferase catalyzes the conversion of PA into CDP-diacylglycerol. Fifth, CDP-diacylglycerol--glycerol-3-phosphate 3-phosphatidyltransferase synthesizes phosphatidylglycerophosphate (PGP). Sixth, phosphatidylglycerophosphatase and protein-tyrosine phosphatase dephosphorylates PGP to form phosphatidylglycerol (PG). Last, cardiolipin synthase catalyzes the synthesis of cardiolipin by transferring a phosphatidyl group from a second CDP-diacylglycerol to PG. It requires a divalent metal cation cofactor.

## References
PMID 16678169, PMID 21173190, PMID 22409430, PMID 16460752, PMID 24549054, PMID 7772607, PMID 14702039, PMID 17974005